# De Novo Triacylglycerol Biosynthesis TG(18:2(9Z,12Z)/20:4(5Z,8Z,11Z,14Z)/20:4(5Z,8Z,11Z,14Z)) (SMP0086278, PW087297)

Organism: Caenorhabditis elegans
Category: Metabolic

## Summary
A triglyceride (TG, triacylglycerol, TAG, or triacylglyceride) is an ester derived from glycerol and three fatty acids. Triglycerides are the main constituents of body fat in humans and other animals, as well as vegetable fat (Wikipedia). De novo biosynthesis of triglycerides is also known as the phosphatidic acid pathway. All membrane-localized enzymes are coloured dark green in the image. First, dihydroxyacetone phosphate (or glycerone phosphate) from glycolysis is used by the cytoplasmic enzyme glycerol-3-phosphate dehydrogenase [NAD(+)] to synthesize sn-glycerol 3-phosphate. Second, the mitochondrial outer membrane enzyme glycerol-3-phosphate acyltransferase esterifies an acyl-group to the sn-1 position of sn-glycerol 3-phosphate to form 1-acyl-sn-glycerol 3-phosphate (lysophosphatidic acid or LPA). The next three steps are localized to the endoplasmic reticulum membrane. The enzyme 1-acyl-sn-glycerol-3-phosphate acyltransferase converts LPA into phosphatidic acid (1,2-diacyl-sn-glycerol 3-phosphate) by esterifying an acyl-group to the sn-2 position of the glycerol backbone. Next, phosphatidate phosphatase catalyzes the conversion of phosphatidic acid into diacylglycerol. Last, the enzyme diacylglycerol O-acyltransferase synthesizes triacylglycerol from diacylglycerol and a fatty acyl-CoA.

## Proteins
Probable glycerol-3-phosphate dehydrogenase 2 (gpdh-2, P34517); O-acyltransferase (mboa-2, Q9NCE1); LiPIN (Mammalian lipodystrophy associated) homolog (lpin-1, Q9XXT5); Putative 1-acyl-sn-glycerol-3-phosphate acyltransferase acl-1 (acl-1, Q93841); Probable glycerol-3-phosphate acyltransferase, mitochondrial (acl-6, Q22949)

## Metabolites
Arachidonyl-CoA; Coenzyme A; DG(18:2(9Z,12Z)/20:4(5Z,8Z,11Z,14Z)/0:0); Dihydroxyacetone phosphate; Glycerol 3-phosphate; Hydrogen Ion; LPA(18:2(9Z,12Z)/0:0); Linoleoyl-CoA; NAD; NADH; PA(18:2(9Z,12Z)/20:4(5Z,8Z,11Z,14Z)); Phosphate; TG(18:2(9Z,12Z)/20:4(5Z,8Z,11Z,14Z)/20:4(5Z,8Z,11Z,14Z))[iso3]; Water

## Reactions and transport
1. NADH + Dihydroxyacetone phosphate + Hydrogen Ion => NAD + Glycerol 3-phosphate; enzyme: Glycerol-3-phosphate dehydrogenase [NAD(+)], cytoplasmic (gpdh-2)
2. Linoleoyl-CoA + Glycerol 3-phosphate => Coenzyme A + LPA(18:2(9Z,12Z)/0:0); enzyme: Probable glycerol-3-phosphate acyltransferase, mitochondrial (acl-6)
3. Transport: LPA(18:2(9Z,12Z)/0:0) [Mitochondrial Outer Membrane] => LPA(18:2(9Z,12Z)/0:0) [Endoplasmic Reticulum Membrane]
4. Arachidonyl-CoA + LPA(18:2(9Z,12Z)/0:0) => Coenzyme A + PA(18:2(9Z,12Z)/20:4(5Z,8Z,11Z,14Z)); enzyme: Putative 1-acyl-sn-glycerol-3-phosphate acyltransferase acl-1 (acl-1)
5. Water + PA(18:2(9Z,12Z)/20:4(5Z,8Z,11Z,14Z)) => DG(18:2(9Z,12Z)/20:4(5Z,8Z,11Z,14Z)/0:0) + Phosphate; enzyme: LiPIN (Mammalian lipodystrophy associated) homolog (lpin-1)
6. Arachidonyl-CoA + DG(18:2(9Z,12Z)/20:4(5Z,8Z,11Z,14Z)/0:0) => Coenzyme A + TG(18:2(9Z,12Z)/20:4(5Z,8Z,11Z,14Z)/20:4(5Z,8Z,11Z,14Z))[iso3]; enzyme: O-acyltransferase (mboa-2)

## Linked pathways
Glycolysis via Dihydroxyacetone phosphate